allOutput (diCenzo-GC/Rhizobium_review_article): One carbon pool by folate
Organism: an organism or community that the file does not name
7 reactions and 6 genes.
The model file names no subsystems; reactions are grouped by the subsystem or pathway that their identifiers have in BiGG, VMH, KEGG or MetaCyc, so a group may be only a fragment of its pathway.

- NADP + 5-Methyltetrahydrofolate ⇌ NADPH + H+ + 5-10-Methylenetetrahydrofolate in the cytosol. 5-methyltetrahydrofolate oxidoreductase (EC 1.5.1.20), encoded by smc01843. PROTEIN_ASSOCIATION:MetF;KEGG_RID:R01224;PROTEIN_CLASS:1.7.99.5;SUPPORT_LEVEL:Experimental;REFERENCES:This study
- NADP + 5-10-Methylenetetrahydrofolate ⇌ NADPH + 5-10-Methenyltetrahydrofolate in the cytosol. 5 10-methylenetetrahydrofolate oxidoreductase (EC 1.5.1.5), encoded by smc03059 or smc02604. PROTEIN_ASSOCIATION:(FolD2 or FolD1);KEGG_RID:R01220;PROTEIN_CLASS:1.5.1.5;SUPPORT_LEVEL:Experimental but incomplete;REFERENCES:This study;In this TnSeq data, it appeared that folD2 was essential for growth in the wild type background, suggesting the product of folD1 has little role in this reaction in the wild type in these conditions.  However, in the strain lacking pSymA and pSymB, folD2 appeared largely dispensable.  This may suggest that at least under certain conditions, the product of folD1 can compensate for the loss of folD2, and therefore both have been included with this reaction.
- H2O + 5-10-Methenyltetrahydrofolate ⇌ H+ + 10-Formyltetrahydrofolate in the cytosol. 5,10-Methenyltetrahydrofolate 5-hydrolase(decyclizing) (EC 3.5.4.9), encoded by smc03059 or smc02604. PROTEIN_ASSOCIATION:(FolD2 or FolD1);KEGG_RID:R01655;PROTEIN_CLASS:3.5.4.9;SUPPORT_LEVEL:Experimental but incomplete;REFERENCES:This study;In this TnSeq data, it appeared that folD2 was essential for growth in the wild type background, suggesting the product of folD1 has little role in this reaction in the wild type in these conditions.  However, in the strain lacking pSymA and pSymB, folD2 appeared largely dispensable.  This may suggest that at least under certain conditions, the product of folD1 can compensate for the loss of folD2, and therefore both have been included with this reaction.
- 10-Formyltetrahydrofolate + L-Methionyl-tRNA → Tetrahydrofolate + N-Formylmethionyl-tRNA in the cytosol. L-Methionyl-tRNA formyltransferase (EC 2.1.2.9), encoded by smc01100. PROTEIN_ASSOCIATION:Fmt;KEGG_RID:R03940;PROTEIN_CLASS:2.1.2.9;SUPPORT_LEVEL:Experimental;REFERENCES:This study
- NADP + Tetrahydrofolate ⇌ NADPH + H+ + Dihydrofolate in the cytosol. Dihydrofolate reductase (EC 1.5.1.3), encoded by smc01442. PROTEIN_ASSOCIATION:FolA;KEGG_RID:R00939;PROTEIN_CLASS:1.5.1.3;SUPPORT_LEVEL:Experimental;REFERENCES:This study
- NADP + Dihydrofolate ⇌ NADPH + H+ + Folate in the cytosol. Dihydrofolate reductase (EC 1.5.1.3), encoded by smc01442. PROTEIN_ASSOCIATION:FolA;KEGG_RID:R02236;PROTEIN_CLASS:1.5.1.3;SUPPORT_LEVEL:Experimental;REFERENCES:This study
- ATP + Formate + Tetrahydrofolate ⇌ ADP + Phosphate + 10-Formyltetrahydrofolate in the cytosol. Formate:tetrahydrofolate ligase (ADP-forming) (EC 6.3.4.3), encoded by smc02728. PROTEIN_ASSOCIATION:Fhs;KEGG_RID:R00943;PROTEIN_CLASS:6.3.4.3;SUPPORT_LEVEL:Predicted;REFERENCES:;Fhs did not appear essential in this TnSeq data, likely because this reaction can be bypassed through a few other metabolic reactions.

Genes: smc01100, smc01442, smc02728, smc03059, smc02604, smc01843